One subsystem of AGORA2 Citrobacter freundii GTC 09629, a genome-scale metabolic model of Citrobacter freundii GTC 09629, version 2.01: 39 reactions and 73 genes.

1. 6-phospho-beta-glucosidase, EC 3.2.1.86
   H2O + Salicin 6-phosphate -> 2-(Hydroxymethyl)phenol + D-Glucose 6-phosphate  (cytosol)
   Genes: WP_003026956.1 or WP_003037925.1 or WP_003030616.1 or H922_RS13045 or WP_003023942.1 or H922_RS00375 or WP_003037376.1

2. alpha-D-Glucose 6-phosphate ketol-isomerase, EC 5.3.1.9
   D-Glucose 6-phosphate <-> beta-D-glucose 6-phosphate  (cytosol)
   Genes: pgi or H922_RS06530

3. beta-D-Glucose 6-phosphate ketol-isomerase, EC 5.3.1.9
   beta-D-glucose 6-phosphate <-> D-Fructose 6-phosphate  (cytosol)
   Genes: pgi or H922_RS06530

4. Phosphofructokinase, EC 2.7.1.11
   ATP + D-Fructose 6-phosphate -> ADP + D-Fructose 1,6-bisphosphate + H+  (cytosol)
   Genes: 1297584.3.2609_22.peg or 1297584.3.3135_23.peg

5. Fructose-Bisphosphate Aldolase, EC 4.1.2.13
   D-Fructose 1,6-bisphosphate <-> Dihydroxyacetone phosphate + Glyceraldehyde 3-phosphate  (cytosol)
   Genes: 1297584.3.2193_5.peg or 1297584.3.2258_4.peg

6. Triose-Phosphate Isomerase, EC 5.3.1.1
   Dihydroxyacetone phosphate <-> Glyceraldehyde 3-phosphate  (cytosol)
   Genes: 1297584.3.2614_45.peg

7. Glyceraldehyde-3-Phosphate Dehydrogenase, EC 1.2.1.12, 1.2.1.59
   Glyceraldehyde 3-phosphate + NAD+ + phosphate <-> 3-Phospho-D-glyceroyl phosphate + H+ + NADH  (cytosol)
   Genes: 1297584.3.2775_11.peg or 1297584.3.3195_11.peg or 1297584.3.533_11.peg

8. Acylphosphatase, EC 3.6.1.7
   3-Phospho-D-glyceroyl phosphate + H2O -> 3-Phospho-D-glycerate + H+ + phosphate  (cytosol)
   Genes: H922_RS02810

9. Phosphoglycerate Kinase, EC 2.7.2.3
   3-Phospho-D-glycerate + ATP <-> 3-Phospho-D-glyceroyl phosphate + ADP  (cytosol)
   Genes: 1297584.3.2194_30.peg

10. Diphosphoglyceromutase, EC 5.4.2.4
   3-Phospho-D-glyceroyl phosphate <-> 2,3-bisphosphonato-D-glycerate(5-) + H+  (cytosol)
   Genes: H922_RS01895

11. Phosphoglycerate Mutase, EC 5.4.2.1, 5.4.2.11, 5.4.2.12
   D-Glycerate 2-phosphate <-> 3-Phospho-D-glycerate  (cytosol)
   Genes: 1297584.3.1205_33.peg or 1297584.3.1551_34.peg or 1297584.3.274_33.peg

12. Fructose-Bisphosphatase, EC 3.1.3.11
   D-Fructose 1,6-bisphosphate + H2O -> D-Fructose 6-phosphate + phosphate  (cytosol)
   Genes: 1297584.3.2046_8.peg or 1297584.3.2619_10.peg

13. Glucose-6-Phosphate Isomerase, EC 5.3.1.9
   D-Glucose 6-phosphate <-> D-Fructose 6-phosphate  (cytosol)
   Genes: 1297584.3.3515_27.peg

14. phosphoglucomutase, EC 5.4.2.2
   beta D-Glucose 1-phosphate <-> beta-D-glucose 6-phosphate  (cytosol)
   Genes: (H922_RS20805 or WP_003020458.1) or (WP_003020458.1 or H922_RS20805)

15. Phosphoglucomutase, EC 5.4.2.2, 5.4.2.5, 5.4.2.8
   D-Glucose 1-phosphate <-> D-Glucose 6-phosphate  (cytosol)
   Genes: H922_RS18050 or (H922_RS20805 or WP_003020458.1)

16. Salicin 6 phosphate glucohydrolase, EC 3.2.1.86
   H2O + Salicin 6-phosphate -> 2-(Hydroxymethyl)phenol + beta-D-glucose 6-phosphate  (cytosol)
   Genes: H922_RS01230 or (WP_003026956.1 or WP_003037925.1 or H922_RS13045 or WP_003030616.1 or WP_003023942.1 or H922_RS00375 or WP_003037376.1) or (WP_003026956.1 or WP_003037376.1 or H922_RS00375 or H922_RS13045 or WP_003030616.1 or WP_003023942.1 or WP_003037925.1)

17. Arbutin 6-phosphate glucohydrolase, EC 3.2.1.86
   Arbutin 6-phosphate + H2O -> D-Glucose 6-phosphate + Hydroquinone  (cytosol)
   Genes: WP_003026956.1 or WP_003037925.1 or WP_003023942.1 or WP_003030616.1 or H922_RS13045 or WP_003037376.1 or H922_RS00375

18. Arbutin 6-phosphate glucohydrolase, EC 3.2.1.86
   Arbutin 6-phosphate + H2O -> beta-D-glucose 6-phosphate + Hydroquinone  (cytosol)
   Genes: H922_RS01230 or (WP_003037376.1 or H922_RS00375 or WP_003030616.1 or WP_003023942.1 or H922_RS13045 or WP_003037925.1 or WP_003026956.1) or (WP_003030616.1 or H922_RS13045 or WP_003023942.1 or WP_003037925.1 or WP_003037376.1 or H922_RS00375 or WP_003026956.1)

19. alpha-D-Hexose 1-phosphate 1,6-phosphomutase
   alpha-D-Hexose 1-phosphate <-> alpha-D-Hexose 6-phosphate  (cytosol)
   Genes: H922_RS20805 or WP_003020458.1

20. alcohol dehydrogenase (ethanol), EC 1.1.1.1, 1.1.1.71
   Ethanol + NAD+ <-> Acetaldehyde + H+ + NADH  (cytosol)
   Genes: (WP_003020471.1 or H922_RS15950 or H922_RS13395 or WP_003029295.1 or H922_RS20455 or H922_RS20895 or WP_003025878.1) or (WP_003025878.1 or H922_RS20455 or H922_RS20895 or H922_RS15950 or WP_003020471.1 or H922_RS13395 or WP_003029295.1)

21. Aldehyde Dehydrogenase (Acetaldehyde, NAD), EC 1.2.1.3, 1.2.1.5
   Acetaldehyde + H2O + NAD+ -> Acetate + 2 H+ + NADH  (cytosol)
   Genes: gapA or WP_003020331.1 or WP_003030206.1 or JMV71_RS06625 or WP_003024198.1

22. Acetyl Coenzyme A Synthetase, EC 6.2.1.1
   Acetate + ATP + CoA -> Acetyl-CoA + AMP + Diphosphate  (cytosol)
   Genes: WP_003031753.1 or H922_RS06290

23. pyruvate dehydrogenase (dihydrolipoamide) reversible, EC 2.3.1.12
   S-Acetyldihydrolipoamide + CoA <-> Acetyl-CoA + dihydrolipoamide  (cytosol)
   Genes: H922_RS22895

24. pyruvate dehydrogenase (dihydrolipoamide dehydrogenase), EC 1.8.1.4
   dihydrolipoamide + NAD+ -> H+ + lipoamide + NADH  (cytosol)
   Genes: H922_RS22900 or H922_RS22900 or H922_RS18660

25. Thiamin diphosphate carboxylase
   Acetaldehyde + Thiamine diphosphate <-> Hydroxy ethyl Thiamin diphosphate  (cytosol)
   Genes: H922_RS11300 or H922_RS11300

26. 6-phospho-beta-glucosidase, EC 3.2.1.86
   6-Phospho-beta-D-glucosyl-(1,4)-D-glucose + H2O -> D-Glucose 6-phosphate + D-glucose  (cytosol)
   Genes: (H922_RS13045 or WP_003030616.1 or WP_003023942.1 or WP_003037925.1 or WP_003037376.1 or H922_RS00375 or WP_003026956.1) or (WP_003026956.1 or WP_003037925.1 or WP_003023942.1 or WP_003030616.1 or H922_RS13045 or WP_003037376.1 or H922_RS00375)

27. aldose 1-epimerase (glucose), reversible, EC 5.1.3.3
   beta D-glucose <-> D-glucose  (cytosol)
   Genes: (H922_RS17740 or WP_003037649.1 or WP_003028652.1) or (WP_003031036.1 or H922_RS17725)

28. Hexokinase (D-Glucose:ATP), EC 2.7.1.1, 2.7.1.2
   ATP + D-glucose -> ADP + D-Glucose 6-phosphate + H+  (cytosol)
   Genes: glk or H922_RS11310

29. Enolase, EC 4.2.1.11
   D-Glycerate 2-phosphate <-> H2O + Phosphoenolpyruvate  (cytosol)
   Genes: 1297584.3.3921_3.peg

30. Pyruvate Kinase, EC 2.7.1.40
   ADP + H+ + Phosphoenolpyruvate -> ATP + Pyruvate  (cytosol)
   Genes: 1297584.3.2816_36.peg or 1297584.3.4075_36.peg

31. L-Lactate Dehydrogenase, EC 1.1.1.27
   L-lactate + NAD+ <-> H+ + NADH + Pyruvate  (cytosol)
   Genes: H922_RS16015 or H922_RS16015

32. phosphoenolpyruvate synthase, EC 2.7.9.2
   ATP + H2O + Pyruvate -> AMP + 2 H+ + Phosphoenolpyruvate + phosphate  (cytosol)
   Genes: WP_003030548.1 or H922_RS08465

33. fructose-1-phosphate kinase, EC 2.7.1.56
   ATP + D-Fructose 1-phosphate -> ADP + D-Fructose 1,6-bisphosphate + H+  (cytosol)
   Genes: ((fruK or H922_RS12270) and unknown gene) or (H922_RS17735 or WP_003023007.1)

34. Glucose-1-phosphatase, irreversible
   D-Glucose 1-phosphate + H2O -> D-glucose + phosphate  (cytosol)
   Genes: WP_003028663.1 or H922_RS02640

35. glucose-1-phosphate adenylyltransferase, EC 2.7.7.27
   ATP + D-Glucose 1-phosphate + H+ -> ADP alpha-D-glucoside(2-) + Diphosphate  (cytosol)
   Genes: unknown gene and (glgC or H922_RS17220)

36. ATPD-glucose 6-phosphotransferase, EC 2.7.1.1
   ATP + beta D-glucose -> ADP + beta-D-glucose 6-phosphate + H+  (cytosol)
   Genes: H922_RS11310 or glk

37. 3-Phospho-D-erythronate hydro-lyase
   3-Phospho-D-erythronate <-> H2O + Phosphoenol-4-deoxy-3-tetrulosonate  (cytosol)
   Genes: H922_RS11845 or menC

38. Phosphofructokinase, EC 2.7.1.11
   ATP + D-Tagatose 6-phosphate -> ADP + H+ + D-Tagatose 1,6-biphosphate  (cytosol)
   Genes: (unknown gene and (H922_RS12270 or fruK)) or H922_RS10915 or WP_003020794.1 or (WP_003023007.1 or H922_RS17735)

39. D-Glyceraldehyde:NAD+ Oxidoreductase Ec:1.2.1.3
   D-Glyceraldehyde + H2O + NAD+ <-> D-glycerate + 2 H+ + NADH  (cytosol)
   Genes: WP_003020331.1 or gapA or WP_003030206.1 or JMV71_RS06625 or WP_003024198.1

Subsystem: Glycolysis/gluconeogenesis